filtered-Reactions.tbl (DriesClose/Validation-PaRMMoSaHN): L-phenylalanine degradation IV (mammalian, via side chain)
Organism: an organism or community that the file does not name
3 reactions and 3 genes.

reaction | equation | compartment | EC | gene rule | PMID
rxn00483_c0: L-Tryptophan:2-oxoglutarate aminotransferase | 2-Oxoglutarate + L-Tryptophan ⇌ L-Glutamate + Indolepyruvate | cytosol | 2.6.1.1, 2.6.1.57, 2.6.1.27 | BCPNCO_02110 or BCPNCO_09390 or BCPNCO_12185 | -
rxn00493_c0: L-Phenylalanine:2-oxoglutarate aminotransferase | 2-Oxoglutarate + L-Phenylalanine ⇌ L-Glutamate + Phenylpyruvate | cytosol | 2.6.1.1, 2.6.1.57, 2.6.1.27 | BCPNCO_02110 or BCPNCO_09390 or BCPNCO_12185 | -
rxn01947_c0: 5-Hydroxy-L-tryptophan:2-oxoglutarate aminotransferase | 2-Oxoglutarate + 5-Hydroxy-L-tryptophan ⇌ L-Glutamate + 5-Hydroxyindolepyruvate | cytosol | 2.6.1.1, 2.6.1.57, 2.6.1.27 | BCPNCO_02110 or BCPNCO_09390 or BCPNCO_12185 | -

Genes: BCPNCO_02110, BCPNCO_09390, BCPNCO_12185